One subsystem of AGORA2 Rhodococcus rhodochrous ATCC 17895, a genome-scale metabolic model of Rhodococcus rhodochrous ATCC 17895, version 2.01: 18 reactions and 7 genes.

- L-alanyl-L-aspartate + H2O <=> L-alanine + L-aspartate in the cytosol. Hydrolysis of L-alanyl-L-aspartate (EC 3.4.11.23), encoded by (L299_RS0107040 or L299_RS0108425 or L299_RS0120540) or L299_RS0126080 or L299_RS0103210 or (L299_RS0101985 or L299_RS0119045).
- L-alanyl-L-glutamine + H2O <=> L-alanine + L-glutamine in the cytosol. Hydrolysis of L-alanyl-L-glutamine (EC 3.4.11.23), encoded by (L299_RS0120540 or L299_RS0108425 or L299_RS0107040) or L299_RS0126080 or L299_RS0103210 or (L299_RS0119045 or L299_RS0101985).
- L-alanyl-L-glutamate + H2O <=> L-alanine + L-glutamate in the cytosol. Hydrolysis of L-alanyl-L-glutamate (EC 3.4.11.23), encoded by (L299_RS0107040 or L299_RS0120540 or L299_RS0108425) or L299_RS0126080 or L299_RS0103210 or (L299_RS0119045 or L299_RS0101985).
- L-alanylglycine + H2O <=> L-alanine + Glycine in the cytosol. Hydrolysis of L-alanylglycine (EC 3.4.11.23), encoded by (L299_RS0107040 or L299_RS0120540 or L299_RS0108425) or L299_RS0126080 or L299_RS0103210 or (L299_RS0101985 or L299_RS0119045).
- L-alanyl-L-histidine + H2O <=> L-alanine + L-histidine in the cytosol. Hydrolysis of L-alanyl-L-histidine (EC 3.4.11.23), encoded by (L299_RS0107040 or L299_RS0120540 or L299_RS0108425) or L299_RS0126080 or L299_RS0103210 or (L299_RS0119045 or L299_RS0101985).
- L-alanyl-L-leucine + H2O <=> L-alanine + L-leucine in the cytosol. Hydrolysis of L-alanyl-L-leucine (EC 3.4.11.23), encoded by (L299_RS0108425 or L299_RS0120540 or L299_RS0107040) or L299_RS0126080 or L299_RS0103210 or (L299_RS0119045 or L299_RS0101985).
- L-alanyl-L-threonine + H2O <=> L-alanine + L-threonine in the cytosol. Hydrolysis of L-alanyl-L-threonine (EC 3.4.11.23), encoded by (L299_RS0120540 or L299_RS0108425 or L299_RS0107040) or L299_RS0126080 or L299_RS0103210 or (L299_RS0101985 or L299_RS0119045).
- H2O + L-methionyl-L-alanine <=> L-alanine + L-methionine in the cytosol. Hydrolysis of L-methionyl-L-alanine (EC 3.4.11.23), encoded by (L299_RS0120540 or L299_RS0108425 or L299_RS0107040) or L299_RS0126080 or L299_RS0103210 or (L299_RS0101985 or L299_RS0119045).
- Glycyl-L-methionine + H2O <=> Glycine + L-methionine in the cytosol. Hydrolysis of Glycyl-L-methionine (EC 3.4.11.23), encoded by (L299_RS0108425 or L299_RS0120540 or L299_RS0107040) or L299_RS0126080 or L299_RS0103210 or (L299_RS0101985 or L299_RS0119045).
- Glycyl-L-asparagine + H2O <=> L-asparagine + Glycine in the cytosol. Hydrolysis of Glycyl-L-asparagine (EC 3.4.11.23), encoded by (L299_RS0107040 or L299_RS0120540 or L299_RS0108425) or L299_RS0126080 or L299_RS0103210 or (L299_RS0101985 or L299_RS0119045).
- Glycyl-L-aspartate + H2O <=> L-aspartate + Glycine in the cytosol. Hydrolysis of Glycyl-L-aspartate (EC 3.4.11.23), encoded by (L299_RS0108425 or L299_RS0120540 or L299_RS0107040) or L299_RS0126080 or L299_RS0103210 or (L299_RS0101985 or L299_RS0119045).
- Glycyl-L-glutamine + H2O <=> L-glutamine + Glycine in the cytosol. Hydrolysis of Glycyl-L-glutamine (EC 3.4.11.23), encoded by (L299_RS0107040 or L299_RS0108425 or L299_RS0120540) or L299_RS0126080 or L299_RS0103210 or (L299_RS0119045 or L299_RS0101985).
- Glycyl-L-glutamate + H2O <=> L-glutamate + Glycine in the cytosol. Hydrolysis of Glycyl-L-glutamate (EC 3.4.11.23), encoded by (L299_RS0108425 or L299_RS0120540 or L299_RS0107040) or L299_RS0126080 or L299_RS0103210 or (L299_RS0119045 or L299_RS0101985).
- Glycylleucine + H2O <=> Glycine + L-leucine in the cytosol. Hydrolysis of Glycylleucine (EC 3.4.11.2), encoded by (L299_RS0107040 or L299_RS0120540 or L299_RS0108425) or L299_RS0126080 or L299_RS0103210 or (L299_RS0119045 or L299_RS0101985).
- Glycylphenylalanine + H2O <=> Glycine + L-phenylalanine in the cytosol. Hydrolysis of Glycylphenylalanine (EC 3.4.11.2), encoded by (L299_RS0107040 or L299_RS0108425 or L299_RS0120540) or L299_RS0126080 or L299_RS0103210 or (L299_RS0119045 or L299_RS0101985).
- Glycylproline + H2O <=> Glycine + L-proline in the cytosol. Hydrolysis of Prolylglycine (EC 3.4.13.18), encoded by (L299_RS0107040 or L299_RS0120540 or L299_RS0108425) or L299_RS0126080 or L299_RS0103210 or (L299_RS0119045 or L299_RS0101985).
- Glycyl-L-tyrosine + H2O <=> Glycine + L-tyrosine in the cytosol. Hydrolysis of Glycyl-L-tyrosine (EC 3.4.11.23), encoded by (L299_RS0108425 or L299_RS0120540 or L299_RS0107040) or L299_RS0126080 or L299_RS0103210 or (L299_RS0101985 or L299_RS0119045).
- Gly-Cys + H2O => L-cysteine + Glycine in the cytosol. Gly-Cys aminopeptidase, encoded by (L299_RS0108425 or L299_RS0120540 or L299_RS0107040) or L299_RS0126080 or L299_RS0103210 or (L299_RS0119045 or L299_RS0101985).

Subsystem: Peptide metabolism